One subsystem of AGORA2 Klebsiella pneumoniae subsp pneumoniae KPNIH6, a genome-scale metabolic model of Klebsiella pneumoniae subsp pneumoniae KPNIH6, version 2.01: 36 reactions and 56 genes.
Reactions are grouped by the subsystem they have in other AGORA2 strains.

reaction | equation | compartment | EC | gene rule | PMID
2-Hydroxy-3-keto-5-methylthiopentenyl-1-phosphate isomerase | 2-Hydroxy-3-keto-5-methylthiopentenyl-1-phosphate → 2,3-diketo-5-methylthio-1-phosphopentane | cytoplasm | 5.3.2.5 | KPNIH6_RS17470 | -
Acireductone Synthase (Homo Sapiens) | 2,3-diketo-5-methylthio-1-phosphopentane + H2O → 1,2-Dihydroxy-5-(Methylthio)Pent-1-En-3-One + H+ + phosphate | cytoplasm | - | KPNIH6_RS17470 | -
Acireductone Dixoygenase 1 (Homo Sapiens) | 1,2-Dihydroxy-5-(Methylthio)Pent-1-En-3-One + O2 → 2-keto-4-methylthiobutyrate + Formate + H+ | cytoplasm | - | WP_002894357.1 or KPNIH6_RS17465 | -
2-keto-4-methylthiobutyrate transamination | 2-keto-4-methylthiobutyrate + L-glutamate → 2-Oxoglutarate + L-methionine | cytoplasm | 2.6.1.5, 2.6.1.57 | KPNIH6_RS17475 | -
Cysteine Transaminase | 2-Oxoglutarate + L-cysteine ⇌ L-glutamate + 3-mercaptopyruvate | cytoplasm | 2.6.1.1, 2.6.1.3 | WP_002883310.1 | -
3-Mercaptopyruvate:Cyanide Sulfurtransferase | 3-mercaptopyruvate + Sulfite → Pyruvate + thiosulfate(2-) | cytoplasm | 2.8.1.2 | WP_002895580.1 or KPNIH6_RS11945 | -
3-sulfolactate bisulfite-lyase | 3-Sulfolactate ⇌ H+ + Pyruvate + Sulfite | cytoplasm | - | WP_002907764.1 or KPNIH6_RS07705 | -
cysteine synthase (Thiosulfate) | O-Acetyl-L-serine + Reduced thioredoxin + thiosulfate(2-) ⇌ Acetate + L-cysteine + H+ + Sulfite + Oxidized thioredoxin | cytoplasm | 2.5.1.47 | WP_002891871.1 or KPNIH6_RS23715 | -
Cysteine Desulfhydrase | L-cysteine + H2O → Hydrogen sulfide + Ammonium + Pyruvate | cytoplasm | 4.4.1.1 | KPNIH6_RS25955 or WP_004149836.1 or KPNIH6_RS25870 or WP_002882943.1 or WP_004150915.1 | -
cysteine synthase | O-Acetyl-L-serine + Hydrogen sulfide → Acetate + L-cysteine + H+ | cytoplasm | 2.5.1.47 | 1087445.3.1014_7.peg or 1087445.3.346_8.peg or 1087445.3.803_5.peg or 1087445.3.812_7.peg | -
O-Acetyl-L-homoserine succinate-lyase (adding cysteine) | O-Acetyl-L-homoserine + L-cysteine → Acetate + L-cystathionine + H+ | cytoplasm | 2.5.1.48 | 1087445.3.3564.peg | -
Cystathionine G-Lyase | L-cystathionine + H2O → 2-Oxobutanoate + L-cysteine + Ammonium | cytoplasm | 4.4.1.1 | KPNIH6_RS25955 | -
O-succinylhomoserine lyase (elimination), reversible | H2O + O-Succinyl-L-homoserine ⇌ 2-Oxobutanoate + H+ + Ammonium + Succinate | cytoplasm | 4.2.99.9 | KPNIH6_RS10215 | -
O-succinylhomoserine lyase reversible | L-cysteine + O-Succinyl-L-homoserine ⇌ L-cystathionine + H+ + Succinate | cytoplasm | 4.2.99.9 | KPNIH6_RS10215 | -
cystathionine b-lyase | L-cystathionine + H2O → L-homocysteine + Ammonium + Pyruvate | cytoplasm | 4.4.1.8 | WP_002882943.1 or WP_004150915.1 or WP_004149836.1 or KPNIH6_RS25870 | -
Adenosylhomocysteinase | S-Adenosyl-L-homocysteine + H2O ⇌ Adenosine + L-homocysteine | cytoplasm | 3.3.1.1 | KPNIH6_RS02375 or WP_004151492.1 or WP_002893884.1 or KPNIH6_RS22210 or WP_002890202.1 | -
Cystathionine Beta-Synthase | L-homocysteine + L-serine → L-cystathionine + H2O | cytoplasm | 4.2.1.22 | 1087445.3.1014_7.peg or 1087445.3.346_8.peg or 1087445.3.803_5.peg or 1087445.3.812_7.peg | -
homocysteine S-methyltransferase | S-Adenosyl-L-methionine + L-homocysteine → S-Adenosyl-L-homocysteine + H+ + L-methionine | cytoplasm | 2.1.1.10 | 1087445.3.1117.peg | -
Methyltransferase | 5 Methyltetrahydropteroyltri L glutamate + S-Adenosyl-L-homocysteine + H+ ⇌ S-Adenosyl-L-methionine + Tetrahydropteroyltri L glutamate | cytoplasm | 2.1.1.- | KPNIH6_RS05955 or WP_002909005.1 or KPNIH6_RS10585 | -
S-adenosyl-L-methionine:(S)-coclaurine-N-methyltransferase | S-Adenosyl-L-methionine + (S)-Coclaurine ⇌ S-Adenosyl-L-homocysteine + H+ + (S)-N-Methylcoclaurine | cytoplasm | - | WP_004151628.1 or KPNIH6_RS16025 | -
S-adenosylhomocysteine nucleosidase reversible | S-Adenosyl-L-homocysteine + H2O ⇌ Adenine + S-Ribosyl-L-homocysteine | cytoplasm | 3.2.2.9 | KPNIH6_RS08685 and KPNIH6_RS08685 | -
S-ribosylhomocysteine cleavage enzyme | S-Ribosyl-L-homocysteine → 4,5-dihydroxy-2,3-pentanedione + L-homocysteine | cytoplasm | 4.4.1.21 | WP_002914351.1 or KPNIH6_RS13495 | -
Homocysteine Methyltransferase | L-homocysteine + S-Methyl-L-methionine → H+ + 2 L-methionine | cytoplasm | 2.1.1.10 | KPNIH6_RS22170 or WP_004144601.1 | -
Methionine Adenosyltransferase | ATP + H2O + L-methionine → S-Adenosyl-L-methionine + phosphate + Diphosphate | cytoplasm | 2.5.1.6 | KPNIH6_RS19790 | -
S-adenosyl-L-methionine:S-adenosyl-L-methionine 3-amino-3-carboxypropyltransferase | 3 S-Adenosyl-L-methionine ⇌ 3 5-Methylthioadenosine + 4 H+ + Nicotianamine | cytoplasm | - | KPNIH6_RS23715 or WP_002891871.1 | -
methionine g lyase | H2O + L-methionine → 2-Oxobutanoate + Methanethiol + Ammonium | cytoplasm | 4.4.1.11 | KPNIH6_RS12655 | -
L-methionine methanethiol-lyase | L-methionine ⇌ 2-Aminobut-2-enoate + Methanethiol | cytoplasm | - | KPNIH6_RS12655 | -
L-methionine-S-oxide reductase, reversible | L-Methionine Sulfoxide + Reduced thioredoxin ⇌ H2O + L-methionine + Oxidized thioredoxin | cytoplasm | 1.8.4.13, 1.8.4.14 | KPNIH6_RS07120 | -
Methionine Synthase | 5-Methyltetrahydrofolate + L-homocysteine → H+ + L-methionine + 5,6,7,8-Tetrahydrofolate | cytoplasm | 2.1.1.13 | 1087445.3.2769.peg | -
5 methyltetrahydropteroyltriglutamate homocysteine S methyltransferase | 5 Methyltetrahydropteroyltri L glutamate + L-homocysteine → L-methionine + Tetrahydropteroyltri L glutamate | cytoplasm | 2.1.1.14 | 1087445.3.2336_20.peg or 1087445.3.3488_18.peg or 1087445.3.4429_18.peg | -
3-Mercaptolactate:NAD+ Oxidoreductase | 3-Mercaptolactate + NAD+ ⇌ H+ + 3-mercaptopyruvate + NADH | cytoplasm | 1.1.1.27 | KPNIH6_RS06245 or KPNIH6_RS16095 or KPNIH6_RS10535 or WP_002904491.1 | -
3-Mercaptopyruvate Sulfurtransferase | hydrogen cyanide + 3-mercaptopyruvate → H+ + Pyruvate + thiocyanate | cytoplasm | 2.8.1.2 | WP_002895580.1 or KPNIH6_RS11945 | -
homoserine O-succinyltransferase | L-homoserine + Succinyl-CoA → CoA + O-Succinyl-L-homoserine | cytoplasm | 2.3.1.46 | 1087445.3.2764.peg | -
RE3009C | Phosphoadenosine phosphosulfate + Reduced thioredoxin → 2 H+ + adenosine 3,5-bismonophosphate(4-) + Sulfite + Oxidized thioredoxin | cytoplasm | - | (unknown gene and KPNIH6_RS15050) or WP_002903710.1 or WP_004150844.1 | -
Serine acetyltransferase (EC 2.3.1.30) | Acetyl-CoA + L-serine → O-Acetyl-L-serine + CoA | cytoplasm | 2.3.1.30 | 1087445.3.4369_1.peg | -
L-Serine Ammonia-Lyase Ec:4.3.1.17 | L-serine → Ammonium + Pyruvate | cytoplasm | 4.3.1.17 | (KPNIH6_RS14935 or KPNIH6_RS07510) and (KPNIH6_RS14935 or KPNIH6_RS07510) | -

Genes: KPNIH6_RS05955, WP_002909005.1, KPNIH6_RS10585, KPNIH6_RS02375, WP_004151492.1, WP_002893884.1, KPNIH6_RS22210, WP_002890202.1, KPNIH6_RS08685, WP_004151628.1, KPNIH6_RS16025, KPNIH6_RS23715, WP_002891871.1, KPNIH6_RS25955, WP_004149836.1, KPNIH6_RS25870, WP_002882943.1, WP_004150915.1, 1087445.3.1014_7.peg, 1087445.3.346_8.peg, 1087445.3.803_5.peg, 1087445.3.812_7.peg, WP_002883310.1, WP_002894357.1, KPNIH6_RS17465, KPNIH6_RS17470, 1087445.3.1117.peg, KPNIH6_RS22170, WP_004144601.1, WP_002895580.1, KPNIH6_RS11945, 1087445.3.2764.peg, KPNIH6_RS06245, KPNIH6_RS16095, KPNIH6_RS10535, WP_002904491.1, KPNIH6_RS19790, 1087445.3.3564.peg, KPNIH6_RS12655, 1087445.3.2769.peg, KPNIH6_RS07120, 1087445.3.2336_20.peg, 1087445.3.3488_18.peg, 1087445.3.4429_18.peg, KPNIH6_RS15050, WP_002903710.1, WP_004150844.1, WP_002914351.1, KPNIH6_RS13495, 1087445.3.4369_1.peg, KPNIH6_RS10215, WP_002907764.1, KPNIH6_RS07705, KPNIH6_RS17475, KPNIH6_RS14935, KPNIH6_RS07510

Subsystem: Methionine and cysteine metabolism